Arginine biosynthesis in Saccharomyces cerevisiae S288C
Subsystem of The Consensus Genome-Scale Metabolic Model of Yeast (vttresearch/Comp2GPR), a genome-scale metabolic model of Saccharomyces cerevisiae S288C. It holds 11 reactions and 9 genes.

1. N-acteylglutamate synthase (r_0761), EC 2.3.1.1, 2.3.1.35
   acetyl-CoA + L-glutamate <=> CoA + H+ + N-acetyl-L-glutamate  (mitochondrion)
   Genes: (ARG2 [YJL071W] and ARG56 [YER069W]) or ARG7 [YMR062C]

2. acetylglutamate kinase (r_0115), EC 1.2.1.38, 2.7.2.8
   ATP + N-acetyl-L-glutamate => ADP + N-acetyl-L-gamma-glutamyl phosphate  (mitochondrion)
   Genes: ARG2 [YJL071W] and ARG56 [YER069W]

3. N-acetyl-g-glutamyl-phosphate reductase (r_0759), EC 1.2.1.38, 2.7.2.8
   H+ + N-acetyl-L-gamma-glutamyl phosphate + NADPH => 2-acetamido-5-oxopentanoate + NADP(+) + phosphate  (mitochondrion)
   Genes: ARG2 [YJL071W] and ARG56 [YER069W]

4. acteylornithine transaminase (r_0118), EC 2.6.1.11
   2-acetamido-5-oxopentanoate + L-glutamate => 2-oxoglutarate + N(2)-acetyl-L-ornithine  (mitochondrion)
   Genes: ARG8 [YOL140W]

5. ornithine transacetylase (r_0818), EC 2.3.1.1, 2.3.1.35
   L-glutamate + N(2)-acetyl-L-ornithine => N-acetyl-L-glutamate + ornithine  (mitochondrion)
   Genes: ARG7 [YMR062C]

6. allophanate hydrolase (r_0191), EC 3.5.1.54, 6.3.4.6
   3 H+ + H2O + urea-1-carboxylic acid => 2 ammonium + 2 CO2  (cytoplasm)
   Genes: DUR12 [YBR208C]

7. arginase (r_0206), EC 3.5.3.1
   H2O + L-arginine => ornithine + urea  (cytoplasm)
   Genes: CAR1 [YPL111W]

8. ornithine carbamoyltransferase (r_0816), EC 2.1.3.3
   carbamoyl phosphate + ornithine => H+ + L-citrulline + phosphate  (cytoplasm)
   Genes: ARG3 [YJL088W]

9. argininosuccinate synthase (r_0208), EC 6.3.4.5
   ATP + L-aspartate + L-citrulline <=> (N(omega)-L-arginino)succinic acid + AMP + diphosphate + H+  (cytoplasm)
   Genes: ARG1 [YOL058W]
   Evidence: PMID 35347
   Note: MetaNetX ID curated (PR #220)

10. argininosuccinate lyase (r_0207), EC 4.3.2.1
   (N(omega)-L-arginino)succinic acid <=> fumarate + L-arginine  (cytoplasm)
   Genes: ARG4 [YHR018C]
   Note: MetaNetX ID curated (PR #220)

11. urea carboxylase (r_1075), EC 3.5.1.54, 6.3.4.6
   ATP + bicarbonate + urea => ADP + H+ + phosphate + urea-1-carboxylic acid  (cytoplasm)
   Genes: DUR12 [YBR208C]